Miscellaneous in Helicobacter pylori UM034
Subsystem of AGORA2 Helicobacter pylori UM034, a genome-scale metabolic model of Helicobacter pylori UM034, version 2.01. It holds 11 reactions and 17 genes.
Reactions are grouped by the subsystem they have in other AGORA2 strains.

1. Amide hydrolase (AMDH)
   Amide + H2O <-> R total + Ammonium  (cytoplasm)
   Genes: H267_RS0100315

2. cyclic 2,3-diphosphoglycerate synthase (CSDPGS)
   2,3-bisphosphonato-D-glycerate(5-) + ATP + H+ <-> ADP + Cyclic 2,3-bisphospho-D-glycerate + phosphate  (cytoplasm)
   Genes: H267_RS0101655

3. D-Glyceraldehyde 3-phosphate phosphatase (GLYALDPP)
   L-arginine + Glyceraldehyde 3-phosphate <-> H+ + L-N2-(2-Carboxyethyl)arginine + phosphate  (cytoplasm)
   Genes: H267_RS0105875 or WP_024117165.1

4. Carboxylic Acid Dissociation (H2CO3D), EC 4.2.1.1
   CO2 + H2O <-> H+ + Bicarbonate  (cytoplasm)
   Genes: H267_RS0103980 or WP_024116912.1 or H267_RS0103245 or WP_024116804.1 or WP_024116928.1
   MetaNetX MNXR2856

5. S-Adenosyl-L-Methionine:tRNA Guanine N7-Methyltransferase; (HMR_9520), EC 2.1.1.33
   tRNA-Containing-N7-Methylguanine + S-Adenosyl-L-homocysteine + H+ <-> tRNA-Guanine + S-Adenosyl-L-methionine  (cytoplasm)
   Genes: WP_024116524.1 or WP_025455498.1
   Rhea 42711; KEGG R00600

6. Aminoacyl-tRNA Aminoacylhydrolase (HMR_9522), EC 3.1.1.29
   N-Substituted-Aminoacyl-tRNA + H2O -> N-Substituted-Amino-Acid + tRNA  (cytoplasm)
   Genes: H267_RS0100055
   Rhea 54451; KEGG R04238

7. alcohol:NAD+ oxidoreductase (OHNADOR)
   2-Hydroxymethylnaphthalene + NAD+ <-> 2-Naphthaldehyde + H+ + NADH  (cytoplasm)
   Genes: H267_RS0105710

8. alcohol:NAD+ oxidoreductase (OHOR)
   1-Hydroxymethylnaphthalene + NAD+ <-> 1-Naphthaldehyde + H+ + NADH  (cytoplasm)
   Genes: H267_RS0105710

9. primary_alcohol:NAD+ oxidoreductase (POHNADOR)
   Primary alcohol + NAD+ <-> Aldehyde + H+ + NADH  (cytoplasm)
   Genes: H267_RS0105710

10. Peroxidase (Multiple Substrates) (PRDX), EC 1.11.1.21, 1.11.1.6, 1.11.1.7
   Hydrogen peroxide + methanol -> formaldehyde + 2 H2O  (cytoplasm)
   Genes: H267_RS0100925 or OW489_RS04900 [WP_000247385.1] or H267_RS0105020 or WP_024117059.1
   Rhea 30694; KEGG R00602; MetaNetX MNXR103159

11. Secondary_alcohol:NAD+ oxidoreductase (SOHOR)
   Secondary alcohol + NAD+ <-> H+ + Ketone + NADH  (cytoplasm)
   Genes: H267_RS0105710